Other Amino Acid Metabolism in an organism or community that the file does not name
Subsystem of SRR9275276.asm1 (Gibbons-Lab/2021_microbiome_course_data), a genome-scale metabolic model of an organism or community that the file does not name. It holds 3 reactions and 2 genes.
The model file names no subsystems; reactions are grouped by the subsystem or pathway that their identifiers have in BiGG, VMH, KEGG or MetaCyc, so a group may be only a fragment of its pathway.

- Acetamide + H2O -> Acetate + Ammonium in the cytosol. Amidase (EC 3.5.1.4), encoded by k141_57_49.
- Choline + Nicotinamide adenine dinucleotide -> Betaine aldehyde + H+ + Nicotinamide adenine dinucleotide - reduced in the cytosol. Choline dehydrogenase (EC 1.1.1.1), encoded by k141_20_49.
- H+ + Ammonium hydroxide <-> H2O + Ammonium in the cytosol. NH4OH dissociation, no gene assigned.